Valine, leucine and isoleucine degradation in an organism or community that the file does not name
Subsystem of bin24.fa_assembly.RAST.mdl (vicru93/Community-scale-metabolic-modelling-in-AD), a genome-scale metabolic model of an organism or community that the file does not name. It holds 4 reactions and 2 genes.
The model file names no subsystems; reactions are grouped by the subsystem or pathway that their identifiers have in BiGG, VMH, KEGG or MetaCyc, so a group may be only a fragment of its pathway.

1. (S)-3-Hydroxyisobutyryl-CoA hydro-lyase (rxn02949_c0), EC 4.2.1.17
   H2O + Methacrylyl-CoA <=> (S)-3-Hydroxyisobutyryl-CoA  (cytosol)
   Genes: bin24.fa_assembly.RAST.CDS.428 and bin24.fa_assembly.RAST.CDS.428_mRNA

2. (2S,3S)-3-Hydroxy-2-methylbutanoyl-CoA hydro-liase (rxn02934_c0), EC 4.2.1.17
   2-methyl-3-hydroxy-butyryl-CoA <=> H2O + Tiglyl-CoA  (cytosol)
   Genes: bin24.fa_assembly.RAST.CDS.428 and bin24.fa_assembly.RAST.CDS.428_mRNA

3. L-Valine:NAD+ oxidoreductase(deaminating) (rxn01045_c0), EC 1.4.1.23, 1.4.1.9, 1.4.1.-
   NADH + NH3 + H+ + 3-Methyl-2-oxobutanoate => H2O + NAD + L-Valine  (cytosol)

4. L-leucine:NAD+ oxidoreductase(deaminating) (rxn00804_c0), EC 1.4.1.9
   NADH + NH3 + H+ + 4MOP => H2O + NAD + L-Leucine  (cytosol)

Genes: bin24.fa_assembly.RAST.CDS.428, bin24.fa_assembly.RAST.CDS.428_mRNA